One subsystem of Path2Models BMID000000141773, a genome-scale metabolic model of Leifsonia xyli subsp. xyli (strain CTCB07): 7 reactions and 5 genes.
The model assigns no subsystems; reactions are grouped by the KEGG pathway of their KEGG reaction, so a group may be only a fragment of its pathway. Arrows are two-way because the pipeline did not curate directions.

1. Hydrogen selenide:NADP+ oxidoreductase, EC 1.8.1.2, 1.8.1.9
   2 H(+) + 3 H2O + 3 NADP(+) + hydrogen selenide <=> 5 H(+) + selenous acid + 3 NADPH  (intracellular)
   Genes: Lxx25220

2. Selenomethionine:tRNAMet ligase (AMP-forming), EC 6.1.1.10
   diphosphate(3-) + AMP + Sem-tRNA(Met) <=> L-selenomethionine + ATP + tRNA(Met)  (intracellular)
   Genes: Lxx06770 or Lxx17520

3. L-selenocysteine selenide-lyase (L-alanine-forming), EC 4.4.1.16
   H(+) + L-alanine zwitterion + an oxidized electron acceptor + hydrogen selenide <=> AH2 + L-selenocysteine zwitterion  (intracellular)
   Genes: Lxx09470

4. O-phosphorylhomoserine:selenocysteine Se-(3-amino-3-carboxypropyl)transferase, EC 2.5.1.-, 2.5.1.48
   H(+) + O-phosphonato-L-homoserine(2-) + L-selenocysteine zwitterion <=> H(+) + L-selenocystathionine + phosphate  (intracellular)
   Genes: Lxx03230

5. O4-succinyl-L-homoserine:L-selenocysteine Se-(3-amino-3-carboxypropyl)transferase, EC 2.5.1.48
   H(+) + L-selenocystathionine + succinate(2-) <=> L-selenocysteine zwitterion + O-succinyl-L-homoserinate(1-)  (intracellular)
   Genes: Lxx03230

6. Se-methyl-L-selenocysteine methaneselenol-lyase (deaminating; pyruvate-forming), EC 4.4.1.16
   H2O + Se-methyl-L-selenocysteine zwitterion <=> NH4(+) + pyruvate + methylselenol  (intracellular)
   Genes: Lxx09470

7. methaneselenol:NADP+ oxidoreductase, EC 1.8.1.9
   2 H2O + 2 NADP(+) + methylselenol <=> 2 H(+) + Methylselenic acid + 2 NADPH  (intracellular)
   Genes: Lxx25220

Subsystem: Selenocompound metabolism